Histidine metabolism in Neosartorya fumigata (strain ATCC MYA-4609 / Af293 / CBS 101355 / FGSC A1100)
Subsystem of Path2Models BMID000000141325, a genome-scale metabolic model of Neosartorya fumigata (strain ATCC MYA-4609 / Af293 / CBS 101355 / FGSC A1100). It holds 16 reactions and 37 genes.
The model assigns no subsystems; reactions are grouped by the KEGG pathway of their KEGG reaction, so a group may be only a fragment of its pathway. Arrows are two-way because the pipeline did not curate directions.

1. 4-imidazolone-5-propanoate:oxygen oxidoreductase, EC 1.14.13.-, 1.17.3.2
   H2O + dioxygen + 4-Imidazolone-5-propanoate <-> hydrogen peroxide + hydantoin-5-propionate  (intracellular)
   Genes: AFUA_2G00140 or AFUA_2G15520 or AFUA_4G00590 or AFUA_4G12800 or AFUA_4G13860 or AFUA_5G10180 or AFUA_6G03030 or fqzB [AFUA_6G12060] or AFUA_7G00270 or AFUA_7G06960 or AFUA_8G06370

2. N-Methylhistamine:oxygen oxidoreductase (deaminating) (copper-containing), EC 1.4.3.4
   H2O + N(tele)-methylhistaminium + dioxygen <-> NH4(+) + hydrogen peroxide + 1-methylimidazole-4-acetaldehyde  (intracellular)
   Genes: AFUA_3G00100

3. 3-Methylimidazole acetaldehyde:NAD+ oxidoreductase, EC 1.2.1.5
   H2O + 1-methylimidazole-4-acetaldehyde + NAD(+) <-> H(+) + H(+) + NADH(2-) + 3-Methylimidazoleacetic acid  (intracellular)
   Genes: AFUA_4G08600 or AFUA_4G13500

4. Imidazole acetaldehyde:NAD+ oxidoreductase, EC 1.2.1.3
   2 H(+) + NADH(2-) + imidazole-4-acetate <-> imidazole-4-acetaldehyde + H2O + NAD(+)  (intracellular)
   Genes: AFUA_2G00720 or aldA [AFUA_6G11430] or AFUA_7G01000

5. L-histidinal:NAD+ oxidoreductase, EC 1.1.1.23
   H2O + L-histidinal + NAD(+) <-> 2 H(+) + NADH(2-) + L-histidine zwitterion  (intracellular)
   Genes: AFUA_1G14570 or AFUA_1G17660

6. L-histidine carboxy-lyase (histamine-forming), EC 4.1.1.22, 4.1.1.28
   H(+) + L-histidine zwitterion <-> CO(2) + histaminium  (intracellular)
   Genes: AFUA_3G02240

7. S-adenosyl-L-methionine:L-histidine N-methyltransferase, EC 2.1.1.-
   H(+) + S-adenosyl-L-homocysteine + N(pros)-methyl-L-histidine <-> L-histidine zwitterion + S-adenosyl-L-methionine  (intracellular)
   Genes: ppm1 [AFUA_1G13930] or rmt2 [AFUA_2G09080] or AFUA_2G14380 or AFUA_3G01320 or AFUA_4G00400 or ubiE [AFUA_4G03321] or xanE [AFUA_5G02640] or AFUA_5G07630 or AFUA_5G10090 or ftmD [AFUA_8G00200] or AFUA_8G06640

8. L-Histidinol:NAD+ oxidoreductase, EC 1.1.1.23
   H(+) + NADH(2-) + L-histidinal <-> L-histidinol(1+) + NAD(+)  (intracellular)
   Genes: AFUA_1G14570 or AFUA_1G17660

9. L-Histidinol-phosphate phosphohydrolase, EC 3.1.3.15
   L-histidinol(1+) + phosphate <-> L-histidinol phosphate(1-) + H2O  (intracellular)
   Genes: AFUA_4G04030

10. 5-Amino-2-oxopentanoate:2-oxoglutarate aminotransferase, EC 2.6.1.9
   3-(imidazol-4-yl)-2-oxopropyl phosphate(2-) + L-glutamate <-> L-histidinol phosphate(1-) + 2-oxoglutarate  (intracellular)
   Genes: AFUA_1G14090

11. 1-(5-phospho-D-ribosyl)-ATP:diphosphate phospho-alpha-D-ribosyl-transferase, EC 2.4.2.17
   ATP + 5-phosphoribosyl diphosphate <-> diphosphate(3-) + 1-(5-phospho-D-ribosyl)-ATP  (intracellular)
   Genes: AFUA_7G04500

12. Phosphoribosyl-ATP pyrophosphohydrolase, EC 3.6.1.31
   H(+) + diphosphate(3-) + 1-(5-phosphoribosyl)-5'-AMP <-> 1-(5-phospho-D-ribosyl)-ATP + H2O  (intracellular)
   Genes: AFUA_1G14570

13. D-erythro-1-(Imidazol-4-yl)glycerol 3-phosphate hydro-lyase, EC 4.2.1.19
   3-(imidazol-4-yl)-2-oxopropyl phosphate(2-) + H2O <-> D-erythro-1-(imidazol-4-yl)glycerol 3-phosphate(2-)  (intracellular)
   Genes: his3 [AFUA_6G04700]

14. R04558, EC 2.4.2.-, 4.1.3.-
   H(+) + D-erythro-1-(imidazol-4-yl)glycerol 3-phosphate(2-) + 5-amino-1-(5-phospho-D-ribosyl)imidazole-4-carboxamide(2-) + L-glutamate <-> 5-[(5-phospho-1-deoxy-D-ribulos-1-ylimino)methylamino]-1-(5-phospho-D-ribosyl)imidazole-4-carboxamide + L-glutamine zwitterion  (intracellular)
   Genes: AFUA_2G06230

15. N-(5'-Phospho-D-ribosylformimino)-5-amino-1- (5''-phospho-D-ribosyl)-4-imidazolecarboxamide ketol-isomerase, EC 5.3.1.16
   1-(5-phospho-D-ribosyl)-5-[(5-phospho-D-ribosylamino)methylideneamino]imidazole-4-carboxamide(4-) <-> 5-[(5-phospho-1-deoxy-D-ribulos-1-ylimino)methylamino]-1-(5-phospho-D-ribosyl)imidazole-4-carboxamide  (intracellular)
   Genes: AFUA_5G06160

16. 1-(5-phospho-D-ribosyl)-AMP 1,6-hydrolase, EC 3.5.4.19
   1-(5-phospho-D-ribosyl)-5-[(5-phospho-D-ribosylamino)methylideneamino]imidazole-4-carboxamide(4-) <-> 1-(5-phosphoribosyl)-5'-AMP + H2O  (intracellular)
   Genes: AFUA_1G14570